Organism: Saccharomyces cerevisiae
Category: Metabolite Pathway / Metabolic

## Description
The biosynthesis of cardiolipin (CL) begins in the endoplasmic reticulum. Glycerone phosphate interacts with an NADPH resulting in the release of NADP and glycerol 3-phosphate. Glycerol 3-phosphate reacts with glycerol-3-phosphate O-acyltransferase resulting in the release of 1-acyl-sn-glycerol 3-phosphate (lysophosphatidic acid or LysoPA). The resulting compound reacts with an acyl-CoA via lysophosphatidate acyltransferase, resulting in the release of a phosphatidic acid (PA or 1,2-diacyl-sn-glycerol 3-phosphate). Phosphatidic acid is transported to the mitochondrial outer membrane. Once in, it gets transported into the mitochondrial inner membrane. The phosphatidic acid reacts with cytidine triphosphate through a phosphatidate cytidyltransferase resulting in the release of a CDP-diacylglycerol (CDP-DG). The resulting compound reacts with a glycerol 3-phosphate through a CDP-diacylglycerol-glycerol-3-phosphate 3-phosphatidyltransferase resulting in the release of cytidine monophosphate and phosphatidylglycerophosphate (PGP). PGP reacts with phosphatidylglycerophosphatase GEP4 resulting in the release of phosphatidylglycerol (PG). PG reacts with a CDP-DG through a cardiolipin synthase resulting in the release of CL and cytidine monophosphate. Cardiolipin remodelling begins with the removal of an acyl chain to form 1-monolysocardiolipin (1-MLCL) via the lipase Cld1p. This is followed by the enzyme Taz1p transferring an acyl chain from a phospholipid (e.g. phosphatidylcholine) to reform cardiolipin.

## Reactions
1. Hydrogen Ion + Glycerone phosphate + NADPH => NADP + Glycerol 3-phosphate
2. (2E)-Hexadecenoyl-CoA + Glycerol 3-phosphate => Coenzyme A + 1-palmitoylglycerol 3-phosphate; enzyme: Glycerol-3-phosphate O-acyltransferase (GPT2, SCT1)
3. Palmityl-CoA + 1-palmitoylglycerol 3-phosphate => Coenzyme A + PA(14:1(9Z)/16:1(11Z)); enzyme: oleoyl-CoA: lysophosphatidate acyltransferase (LOA1, ALE1, TGL4, SLC1, TGL5)
4. Transport: PA(14:1(9Z)/16:1(11Z)) [Mitochondrial Outer Membrane] => PA(14:1(9Z)/16:1(11Z)) [Inner Membrane]; transporter: Ups1/Mdm35p heterodimer (UPS1, MDM35)
5. Transport: PA(14:1(9Z)/16:1(11Z)) [Endoplasmic Reticulum] => PA(14:1(9Z)/16:1(11Z)) [Mitochondrial Outer Membrane]; transporter: ERMES COMPLEX (MMM1, MDM12, MDM10, MDM34)
6. Cytidine triphosphate + Hydrogen Ion + PA(14:1(9Z)/16:1(11Z)) => Pyrophosphate + CDP-DG(14:1(9Z)/16:1(11Z)); enzyme: Phosphatidate cytidylyltransferase (CDS1, TAM41); EC 2.7.7.41
7. CDP-DG(14:1(9Z)/16:1(11Z)) + Glycerol 3-phosphate => Cytidine monophosphate + Hydrogen Ion + PGP(14:1(9Z)/16:1(11Z)); enzyme: CDP-diacylglycerol--glycerol-3-phosphate 3-phosphatidyltransferase (PGS1); EC 2.7.8.5
8. Water + PGP(14:1(9Z)/16:1(11Z)) => PG(14:1(9Z)/16:1(11Z)) + Phosphate; enzyme: Phosphatidylglycerophosphatase GEP4, mitochondrial (GEP4); EC 3.1.3.27
9. PG(14:1(9Z)/16:1(11Z)) + CDP-DG(14:1(9Z)/16:1(9Z)) => Cytidine monophosphate + Hydrogen Ion + CL(14:1(9Z)/16:1(11Z)/14:1(9Z)/16:1(9Z)); enzyme: Cardiolipin synthase (CMP-forming) (CRD1); EC 2.7.8.41
10. CL(14:1(9Z)/16:1(11Z)/14:1(9Z)/16:1(9Z)) => CL(14:1(9Z)/16:1(11Z)/14:1(9Z)/16:1(9Z)) (the change is not specified)
11. CL(14:1(9Z)/16:1(11Z)/14:1(9Z)/16:1(9Z)) => 1-MLCL(0:0/16:0/16:0/16:0); enzyme: lipase Cldp1 (CENPK1137D_3078)
12. 1-MLCL(0:0/16:0/16:0/16:0) => 2-MLCL(16:0/16:0/16:0/0:0)
13. 2-MLCL(16:0/16:0/16:0/0:0) => 2-MLCL(16:0/16:0/16:0/0:0) (the change is not specified)
14. 2-MLCL(16:0/16:0/16:0/0:0) => CL(14:1(9Z)/16:1(11Z)/14:1(9Z)/16:1(9Z)); enzyme: transacylase Taz1p (CENPK1137D_1833)

## Proteins
Glycerol-3-phosphate O-acyltransferase 2 (GPT2, P36148); Glycerol-3-phosphate O-acyltransferase 1 (SCT1, P32784); acyl-CoA:lyso-phospholipid acyltransferase (ALE1, Q08548); Probable 1-acyl-sn-glycerol-3-phosphate acyltransferase (SLC1, P33333); Lipase 4 (TGL4, P36165); Lysophosphatidic acid:oleoyl-CoA acyltransferase 1 (LOA1, Q06508); Lipase 5 (TGL5, Q12043); CDP-diacylglycerol--glycerol-3-phosphate 3-phosphatidyltransferase (PGS1, P25578); Phosphatidate cytidylyltransferase, mitochondrial (TAM41, P53230); Phosphatidylglycerophosphatase GEP4, mitochondrial (GEP4, P38812); Protein UPS1, mitochondrial (UPS1, Q05776); Mitochondrial distribution and morphology protein 34 (MDM34, P53083); Phosphatidate cytidylyltransferase (CDS1, P38221); Mitochondrial distribution and morphology protein 35 (MDM35, O60200); Maintenance of mitochondrial morphology protein 1 (MMM1, P41800); Mitochondrial distribution and morphology protein 10 (MDM10, P18409); Mitochondrial distribution and morphology protein 12 (MDM12, Q92328); Cardiolipin synthase (CMP-forming) (CRD1, Q07560); lipase Cldp1 (CENPK1137D_3078, N1P9W4); transacylase Taz1p (CENPK1137D_1833, N1NWI7)

## Metabolites
(2E)-Hexadecenoyl-CoA; 1-MLCL(0:0/16:0/16:0/16:0); 1-palmitoylglycerol 3-phosphate; 2-MLCL(16:0/16:0/16:0/0:0); CDP-DG(14:1(9Z)/16:1(11Z)); CDP-DG(14:1(9Z)/16:1(9Z)); CL(14:1(9Z)/16:1(11Z)/14:1(9Z)/16:1(9Z)); Coenzyme A; Cytidine monophosphate; Cytidine triphosphate; Glycerol 3-phosphate; Glycerone phosphate; Hydrogen Ion; NADP; NADPH; PA(14:1(9Z)/16:1(11Z)); PG(14:1(9Z)/16:1(11Z)); PGP(14:1(9Z)/16:1(11Z)); Palmityl-CoA; Phosphate; Pyrophosphate; Water

## References
PMID 8196651, PMID 7961476, PMID 15210723, PMID 7476212, PMID 8789261, PMID 9169874, PMID 11544256, PMID 8196765, PMID 24374639, PMID 7608137, PMID 1332308, PMID 8972579, PMID 8203164

Pathway: Cardiolipin Biosynthesis CL(14:1(9Z)/16:1(11Z)/14:1(9Z)/16:1(9Z)) (SMP0010236, PW011094)